One subsystem of GCA_000026225.1 (dienerlab/2026_strain_course), a genome-scale metabolic model of an organism or community that the file does not name: 4 reactions and 10 genes.

reaction | equation | compartment | EC | gene rule | PMID
rxn03864 | NAD + 2-Hydroxycyclohexane-1-carboxyl-CoA <-> H+ + NADH + 2-Oxocyclohexane-1-carbonyl-CoA | cytosol | 1.1.1.- | CU928158_2_1394 or CU928158_2_2799 | -
rxn03871 | H2O + 2-Oxocyclohexane-1-carbonyl-CoA -> 2 H+ + Pimeloyl-CoA | cytosol | 3.1.2.- | CU928158_2_841 | -
dicarboxylate 3oxoacyl-coa thiolase (c7:0) | CoA + 3-Ketopimelyl-CoA <-> Acetyl-CoA + Glutaryl-CoA | cytosol | 2.3.1.- | CU928158_2_1505 or CU928158_2_1539 or CU928158_2_2641 or CU928158_2_3449 or CU928158_2_870 | -
dicarboxylate enoyl-coa hydratase (c7:0) | H2O + 6-Carboxyhex-2-enoyl-CoA <-> 3-Hydroxypimelyl-CoA | cytosol | 4.2.1.- | CU928158_2_3448 or CU928158_2_760 | -

Genes: CU928158_2_1394, CU928158_2_2799, CU928158_2_1505, CU928158_2_1539, CU928158_2_2641, CU928158_2_3449, CU928158_2_870, CU928158_2_841, CU928158_2_3448, CU928158_2_760

Subsystem: benzoyl-CoA degradation III (anaerobic)